Carbon metabolism - Sporomusa sphaeroides
KEGG pathway ssph01200
Organism: Sporomusa sphaeroides (Prokaryotes > Bacteria > other Bacillota > Sporomusa)
Derived from the reference map by orthology, which does not show that the pathway is active here.
Class: Pathway map

Glycolysis (Embden-Meyerhof pathway), glucose => pyruvate (module M00001, complete in this genome)
Step 1: alpha-D-Glucose => alpha-D-Glucose 6-phosphate. ATP + alpha-D-Glucose <=> ADP + alpha-D-Glucose 6-phosphate (R01786, EC 2.7.1.1). Catalysed by hexokinase: SPSPH_028280.
Step 2: alpha-D-Glucose 6-phosphate <=> D-Fructose 6-phosphate (R13199, EC 5.3.1.9). Catalysed by glucose-6-phosphate isomerase: pgi (SPSPH_032780).
Step 3: D-Fructose 6-phosphate => D-Fructose 1,6-bisphosphate. ATP + D-Fructose 6-phosphate <=> ADP + D-Fructose 1,6-bisphosphate (R00756, EC 2.7.1.11). Catalysed by 6-phosphofructokinase 1: pfkA (SPSPH_007580); ATP-dependent phosphofructokinase / diphosphate-dependent phosphofructokinase: pfp (SPSPH_004390).
Step 4: D-Fructose 1,6-bisphosphate <=> Glycerone phosphate + D-Glyceraldehyde 3-phosphate (R01068, EC 4.1.2.13). Catalysed by fructose-bisphosphate aldolase, class II: gatY (SPSPH_019950), fba (SPSPH_024140), kbaY (SPSPH_040130); fructose-bisphosphate aldolase, class I: lsrF (SPSPH_043880).
Step 5: Glycerone phosphate <=> D-Glyceraldehyde 3-phosphate. D-Glyceraldehyde 3-phosphate <=> Glycerone phosphate (R01015, EC 5.3.1.1). Catalysed by triosephosphate isomerase (TIM): tpiA (SPSPH_030280).
Step 6: D-Glyceraldehyde 3-phosphate <=> 3-Phospho-D-glyceroyl phosphate. D-Glyceraldehyde 3-phosphate + Orthophosphate + NAD+ <=> 3-Phospho-D-glyceroyl phosphate + NADH + H+ (R01061, EC 1.2.1.12). Catalysed by glyceraldehyde 3-phosphate dehydrogenase (phosphorylating): gap (SPSPH_030300).
Step 7: 3-Phospho-D-glyceroyl phosphate <=> 3-Phospho-D-glycerate. ATP + 3-Phospho-D-glycerate <=> ADP + 3-Phospho-D-glyceroyl phosphate (R01512, EC 2.7.2.3). Catalysed by phosphoglycerate kinase: pgk (SPSPH_030290).
Step 8: 3-Phospho-D-glycerate <=> 2-Phospho-D-glycerate. 2-Phospho-D-glycerate <=> 3-Phospho-D-glycerate (R01518, EC 5.4.2.12). Catalysed by 2,3-bisphosphoglycerate-independent phosphoglycerate mutase: gpmI_2 (SPSPH_030270); 2,3-bisphosphoglycerate-independent phosphoglycerate mutase: apgM_1 (SPSPH_008730), apgM_2 (SPSPH_038920).
Step 9: 2-Phospho-D-glycerate <=> Phosphoenolpyruvate. 2-Phospho-D-glycerate <=> Phosphoenolpyruvate + H2O (R00658, EC 4.2.1.11). Catalysed by enolase 1/2/3: eno (SPSPH_030260).
Step 10: Phosphoenolpyruvate => Pyruvate. ATP + Pyruvate <=> ADP + Phosphoenolpyruvate (R00200, EC 2.7.1.40). Catalysed by pyruvate kinase: pyk_1 (SPSPH_022700), pyk_2 (SPSPH_030320).

Reductive acetyl-CoA pathway (Wood-Ljungdahl pathway) (module M00377, complete in this genome)
Step 1: CO2 <=> CO. CO + H2O + 2 Oxidized ferredoxin <=> CO2 + 2 Reduced ferredoxin + 2 H+ (R07157, EC 1.2.7.4). Catalysed by anaerobic carbon-monoxide dehydrogenase catalytic subunit: cooS1_1 (SPSPH_008210), cooS1_2 (SPSPH_010530), SPSPH_013870.
Step 2: From the substrate of step 1: CO2 => Formate. Formate + NADP+ <=> CO2 + NADPH + H+ (R00134, EC 1.17.1.10). Catalysed by formate dehydrogenase (NADP+) alpha subunit: fdhF_5 (SPSPH_014220). Alternatively: CO2 + Hydrogen <=> Formate (R12754, EC 1.17.98.5). Catalysed by formate dehydrogenase (hydrogenase) / hydrogen-dependent carbon dioxide reductase: fdhF_2 (SPSPH_014130), fdhF_4 (SPSPH_014150); iron hydrogenase HydA2: SPSPH_014170; FeS-containing electron transfer protein: hyfA (SPSPH_014160), cooF (SPSPH_014180).
Step 3: Formate + Tetrahydrofolate => 10-Formyltetrahydrofolate. Tetrahydrofolate + Formate + ATP <=> ADP + Orthophosphate + 10-Formyltetrahydrofolate (R00943, EC 6.3.4.3). Catalysed by formate--tetrahydrofolate ligase: fhs_1 (SPSPH_002200), fhs_2 (SPSPH_013860).
Step 4: 10-Formyltetrahydrofolate => 5,10-Methenyltetrahydrofolate. 5,10-Methenyltetrahydrofolate + H2O <=> 10-Formyltetrahydrofolate + H+ (R01655, EC 3.5.4.9). Catalysed by methylenetetrahydrofolate dehydrogenase (NADP+) / methenyltetrahydrofolate cyclohydrolase: folD (SPSPH_013830); methenyltetrahydrofolate cyclohydrolase: fchA_1 (SPSPH_003200), fchA_2 (SPSPH_013220), fchA_3 (SPSPH_013820), SPSPH_039250, SPSPH_040910.
Step 5: 5,10-Methenyltetrahydrofolate => 5,10-Methylenetetrahydrofolate. 5,10-Methylenetetrahydrofolate + NADP+ <=> 5,10-Methenyltetrahydrofolate + NADPH (R01220, EC 1.5.1.5). Catalysed by methylenetetrahydrofolate dehydrogenase (NADP+) / methenyltetrahydrofolate cyclohydrolase: folD.
Step 6: 5,10-Methylenetetrahydrofolate => 5-Methyltetrahydrofolate. 5-Methyltetrahydrofolate + NAD+ <=> 5,10-Methylenetetrahydrofolate + NADH + H+ (R07168, EC 1.5.1.54). Catalysed by methylenetetrahydrofolate reductase (NADH): SPSPH_008840, yitJ (SPSPH_013990), SPSPH_043820.
Step 7: CO + 5-Methyltetrahydrofolate => Tetrahydrofolate + Acetyl-CoA. 5-Methyltetrahydrofolate + Co(I) corrinoid protein + H+ <=> Methyl-Co(III) corrinoid protein + Tetrahydrofolate (R02289, EC 2.1.1.258). Catalysed by 5-methyltetrahydrofolate corrinoid/iron sulfur protein methyltransferase: acsE_1 (SPSPH_000490), acsE_4 (SPSPH_013930), acsE_11 (SPSPH_036210). Then: Acetyl-CoA + Co(I) corrinoid protein + H+ <=> CO + Methyl-Co(III) corrinoid protein + CoA (R08433, EC 2.3.1.169). Catalysed by acetyl-CoA synthase: SPSPH_008490, SPSPH_013880. Alternatively: Tetrahydrofolate + Acetyl-CoA <=> 5-Methyltetrahydrofolate + CoA + CO (R10243, EC 2.1.1.258, 2.3.1.169). Catalysed by acetyl-CoA decarbonylase/synthase, CODH/ACS complex subunit delta: acsD (SPSPH_013920); acetyl-CoA decarbonylase/synthase, CODH/ACS complex subunit gamma: acsC (SPSPH_013890); acetyl-CoA synthase: SPSPH_008490, SPSPH_013880; 5-methyltetrahydrofolate corrinoid/iron sulfur protein methyltransferase: acsE_1, acsE_4, acsE_11.

Pentose phosphate pathway, non-oxidative phase, fructose-6P => ribose-5P (module M00007, complete in this genome)
Step 1: D-Fructose 6-phosphate + D-Glyceraldehyde 3-phosphate <=> D-Erythrose 4-phosphate + D-Xylulose 5-phosphate (R01067, EC 2.2.1.1). Catalysed by transketolase: aptB (SPSPH_030740), aptA (SPSPH_030750).
Step 2: D-Erythrose 4-phosphate + D-Fructose 6-phosphate <=> Sedoheptulose 7-phosphate + D-Glyceraldehyde 3-phosphate. Sedoheptulose 7-phosphate + D-Glyceraldehyde 3-phosphate <=> D-Erythrose 4-phosphate + D-Fructose 6-phosphate (R08575, EC 2.2.1.2). Catalysed by transaldolase: tal (SPSPH_002680).
Step 3: Sedoheptulose 7-phosphate + D-Glyceraldehyde 3-phosphate <=> D-Ribose 5-phosphate + D-Xylulose 5-phosphate (R01641, EC 2.2.1.1). Catalysed by transketolase: aptB, aptA.
Step 4: D-Xylulose 5-phosphate <=> D-Ribulose 5-phosphate. D-Ribulose 5-phosphate <=> D-Xylulose 5-phosphate (R01529, EC 5.1.3.1). Catalysed by ribulose-phosphate 3-epimerase: rpe (SPSPH_021580).
Step 5: D-Ribulose 5-phosphate <=> D-Ribose 5-phosphate. D-Ribose 5-phosphate <=> D-Ribulose 5-phosphate (R01056, EC 5.3.1.6). Catalysed by ribose 5-phosphate isomerase B: ywlF (SPSPH_033900).

Serine biosynthesis, glycerate-3P => serine (module M00020, complete in this genome)
Step 1: 3-Phospho-D-glycerate => 3-Phosphonooxypyruvate. 3-Phospho-D-glycerate + NAD+ <=> 3-Phosphonooxypyruvate + NADH + H+ (R01513, EC 1.1.1.95). Catalysed by D-3-phosphoglycerate dehydrogenase / 2-oxoglutarate reductase: serA (SPSPH_002230).
Step 2: 3-Phosphonooxypyruvate => O-Phospho-L-serine. O-Phospho-L-serine + 2-Oxoglutarate <=> 3-Phosphonooxypyruvate + L-Glutamate (R04173, EC 2.6.1.52). Catalysed by phosphoserine aminotransferase: serC (SPSPH_042200).
Step 3: O-Phospho-L-serine => L-Serine. O-Phospho-L-serine + H2O <=> L-Serine + Orthophosphate (R00582, EC 3.1.3.3). Catalysed by phosphoserine phosphatase: pspA_1 (SPSPH_016240), pspA_2 (SPSPH_042190).

Pyruvate oxidation, pyruvate => acetyl-CoA (module M00307, complete in this genome)
Step 1: Pyruvate + Thiamin diphosphate => 2-(alpha-Hydroxyethyl)thiamine diphosphate. Reaction R00014. No gene is listed for this step.
Step 2: 2-(alpha-Hydroxyethyl)thiamine diphosphate + Enzyme N6-(lipoyl)lysine => [Dihydrolipoyllysine-residue acetyltransferase] S-acetyldihydrolipoyllysine + Thiamin diphosphate. Reaction R03270. No gene is listed for this step.
Step 3: [Dihydrolipoyllysine-residue acetyltransferase] S-acetyldihydrolipoyllysine => Acetyl-CoA + Enzyme N6-(dihydrolipoyl)lysine. Acetyl-CoA + Enzyme N6-(dihydrolipoyl)lysine <=> CoA + [Dihydrolipoyllysine-residue acetyltransferase] S-acetyldihydrolipoyllysine (R02569, EC 2.3.1.12). Catalysed by pyruvate dehydrogenase E2 component (dihydrolipoyllysine-residue acetyltransferase): pdhC (SPSPH_028760).
- Alternative to steps 1-3: Pyruvate => Acetyl-CoA. Pyruvate + CoA + NAD+ <=> Acetyl-CoA + CO2 + NADH + H+ (R00209, EC 1.2.1.104). Catalysed by dihydrolipoyl dehydrogenase: pdhD (SPSPH_023930); pyruvate dehydrogenase E2 component (dihydrolipoyllysine-residue acetyltransferase): pdhC. Alternatively: 2 Reduced ferredoxin + Acetyl-CoA + CO2 + 2 H+ <=> 2 Oxidized ferredoxin + Pyruvate + CoA (R01196, EC 1.2.7.1, 1.2.7.11). Catalysed by pyruvate ferredoxin oxidoreductase delta subunit: SPSPH_012450; 2-oxoglutarate/2-oxoacid ferredoxin oxidoreductase subunit alpha: korA_1 (SPSPH_002280), korA_2 (SPSPH_013240), padG (SPSPH_013720), korA_3 (SPSPH_016040), korA_4 (SPSPH_021210), korA_5 (SPSPH_029550), korA_6 (SPSPH_031760), korA_7 (SPSPH_032010), korA_8 (SPSPH_032120), SPSPH_038190; 2-oxoglutarate/2-oxoacid ferredoxin oxidoreductase subunit beta: SPSPH_002290, korB_1 (SPSPH_013250), SPSPH_013730, SPSPH_016050, korB_2 (SPSPH_021200), SPSPH_029540, korB_3 (SPSPH_031750), korB_4 (SPSPH_032000), SPSPH_032110; pyruvate-ferredoxin/flavodoxin oxidoreductase: SPSPH_013160, SPSPH_034630. Alternatively: Pyruvate + CoA + Oxidized flavodoxin <=> Acetyl-CoA + CO2 + Reduced flavodoxin (R10866, EC 1.2.8.1). Catalysed by pyruvate-ferredoxin/flavodoxin oxidoreductase: SPSPH_013160, SPSPH_034630.
Step 4: Enzyme N6-(dihydrolipoyl)lysine => Enzyme N6-(lipoyl)lysine. Enzyme N6-(dihydrolipoyl)lysine + NAD+ <=> Enzyme N6-(lipoyl)lysine + NADH + H+ (R07618, EC 1.8.1.4). Catalysed by dihydrolipoyl dehydrogenase: pdhD.

Cysteine biosynthesis, serine => cysteine (module M00021, complete in this genome)
Step 1: L-Serine => O-Acetyl-L-serine. L-Serine + Acetyl-CoA <=> O-Acetyl-L-serine + CoA (R00586, EC 2.3.1.30). Catalysed by serine O-acetyltransferase: cysE (SPSPH_004280).
Step 2: O-Acetyl-L-serine + Hydrogen sulfide => L-Cysteine. O-Acetyl-L-serine + Hydrogen sulfide <=> L-Cysteine + Acetate (R00897, EC 2.5.1.47). Catalysed by cysteine synthase: cysK1_1 (SPSPH_010100), cysK1_2 (SPSPH_010180).

Phosphate acetyltransferase-acetate kinase pathway, acetyl-CoA => acetate (module M00579, complete in this genome)
Step 1: Acetyl-CoA <=> Acetyl phosphate. Acetyl-CoA + Orthophosphate <=> CoA + Acetyl phosphate (R00230, EC 2.3.1.8). Catalysed by putative phosphotransacetylase: pduL_1 (SPSPH_010770), pduL_2 (SPSPH_021230).
Step 2: Acetyl phosphate <=> Acetate. ATP + Acetate <=> ADP + Acetyl phosphate (R00315, EC 2.7.2.1). Catalysed by acetate kinase: ackA (SPSPH_016700).

Reductive pentose phosphate cycle (Calvin cycle) (module M00165, partly present)
Step 1: CO2 + D-Ribulose 1,5-bisphosphate => 3-Phospho-D-glycerate. Reaction R00024. No gene is listed for this step.
Step 2: 3-Phospho-D-glycerate <=> 3-Phospho-D-glyceroyl phosphate. Reaction R01512 (pgk), as in step 7 of module M00001.
Step 3: 3-Phospho-D-glyceroyl phosphate <=> D-Glyceraldehyde 3-phosphate. Reaction R01061 (gap), as in step 6 of module M00001.
Step 4: D-Glyceraldehyde 3-phosphate <=> Glycerone phosphate. Reaction R01015 (tpiA), as in step 5 of module M00001.
Step 5: D-Glyceraldehyde 3-phosphate + Glycerone phosphate <=> D-Fructose 1,6-bisphosphate. Reaction R01068 (gatY, fba, kbaY, lsrF), as in step 4 of module M00001.
Step 6: D-Fructose 1,6-bisphosphate => D-Fructose 6-phosphate. D-Fructose 1,6-bisphosphate + H2O <=> D-Fructose 6-phosphate + Orthophosphate (R00762, EC 3.1.3.11). Catalysed by fructose-1,6-bisphosphatase II: glpX (SPSPH_002690).
Step 7: D-Fructose 6-phosphate + D-Glyceraldehyde 3-phosphate <=> D-Erythrose 4-phosphate + D-Xylulose 5-phosphate. Reaction R01067 (aptB, aptA), as in step 1 of module M00007.
Step 8: D-Erythrose 4-phosphate + Glycerone phosphate => Sedoheptulose 1,7-bisphosphate. Sedoheptulose 1,7-bisphosphate <=> Glycerone phosphate + D-Erythrose 4-phosphate (R01829, EC 4.1.2.13). Catalysed by fructose-bisphosphate aldolase, class II: gatY, fba, kbaY; fructose-bisphosphate aldolase, class I: lsrF.
Step 9: From the product of step 7: D-Erythrose 4-phosphate + D-Fructose 6-phosphate <=> Sedoheptulose 7-phosphate + D-Glyceraldehyde 3-phosphate. Reaction R08575 (tal), as in step 2 of module M00007.
Step 10: From the product of step 8: Sedoheptulose 1,7-bisphosphate => Sedoheptulose 7-phosphate. Reaction R01845. No gene is listed for this step.
Step 11: Sedoheptulose 7-phosphate + D-Glyceraldehyde 3-phosphate <=> D-Ribose 5-phosphate + D-Xylulose 5-phosphate. Reaction R01641 (aptB, aptA), as in step 3 of module M00007.
Step 12: D-Ribose 5-phosphate <=> D-Ribulose 5-phosphate. Reaction R01056 (ywlF), as in step 5 of module M00007.
Step 13: From the product of step 11: D-Xylulose 5-phosphate <=> D-Ribulose 5-phosphate. Reaction R01529 (rpe), as in step 4 of module M00007.
Step 14: D-Ribulose 5-phosphate => D-Ribulose 1,5-bisphosphate. Reaction R01523. No gene is listed for this step.

Reductive citrate cycle (Arnon-Buchanan cycle) (module M00173, partly present)
Step 1: Acetyl-CoA <=> Pyruvate. Reaction R01196 (SPSPH_012450, korA_1, korA_2, padG, korA_3, korA_4, korA_5, korA_6, korA_7, korA_8, SPSPH_038190, SPSPH_002290, korB_1, SPSPH_013730, SPSPH_016050, korB_2, SPSPH_029540, korB_3, korB_4, SPSPH_032110, SPSPH_013160, SPSPH_034630), as in the alternative to steps 1-3 of module M00307. Alternatively: Reaction R10866 (SPSPH_013160, SPSPH_034630), as in the alternative to steps 1-3 of module M00307.
Step 2: Pyruvate => Phosphoenolpyruvate. ATP + Pyruvate + Orthophosphate <=> AMP + Phosphoenolpyruvate + Diphosphate (R00206, EC 2.7.9.1). Catalysed by pyruvate, orthophosphate dikinase: ppdK (SPSPH_012230).
Step 3: Phosphoenolpyruvate => Oxaloacetate. Reaction R00345. No gene is listed for this step.
- Alternative to steps 2-3: Pyruvate => Oxaloacetate. ATP + Pyruvate + HCO3- <=> ADP + Orthophosphate + Oxaloacetate (R00344, EC 6.4.1.1). Catalysed by pyruvate carboxylase: pycA (SPSPH_012540).
Step 4: Oxaloacetate <=> (S)-Malate. Reaction R00342. No gene is listed for this step.
Step 5: (S)-Malate <=> Fumarate. (S)-Malate <=> Fumarate + H2O (R01082, EC 4.2.1.2). Catalysed by fumarate hydratase subunit alpha: ttdA (SPSPH_031540); fumarate hydratase subunit beta: fumA (SPSPH_031530).
Step 6: Fumarate <=> Succinate. Quinone + Succinate <=> Hydroquinone + Fumarate (R02164, EC 1.3.5.1). Catalysed by succinate dehydrogenase iron-sulfur subunit: sdhB_2 (SPSPH_037050); succinate dehydrogenase cytochrome b subunit: sdhE_2 (SPSPH_037060).
Step 7: Succinate <=> Succinyl-CoA. ATP + Succinate + CoA <=> ADP + Orthophosphate + Succinyl-CoA (R00405, EC 6.2.1.5). Catalysed by succinyl-CoA synthetase alpha subunit: sucD (SPSPH_040100).
Step 8: Succinyl-CoA <=> 2-Oxoglutarate. 2 Reduced ferredoxin + Succinyl-CoA + CO2 + 2 H+ <=> 2 Oxidized ferredoxin + 2-Oxoglutarate + CoA (R01197, EC 1.2.7.11, 1.2.7.3). Catalysed by 2-oxoglutarate/2-oxoacid ferredoxin oxidoreductase subunit alpha: korA_1, korA_2, padG, korA_3, korA_4, korA_5, korA_6, korA_7, korA_8, SPSPH_038190; 2-oxoglutarate/2-oxoacid ferredoxin oxidoreductase subunit beta: SPSPH_002290, korB_1, SPSPH_013730, SPSPH_016050, korB_2, SPSPH_029540, korB_3, korB_4, SPSPH_032110; 2-oxoglutarate ferredoxin oxidoreductase subunit delta: SPSPH_002270, SPSPH_013230, SPSPH_013750, SPSPH_016030, ndhI_2 (SPSPH_021220), rsxB_3 (SPSPH_031770), rsxB_4 (SPSPH_032020), rsxB_5 (SPSPH_032130), rsxB_6 (SPSPH_038200); 2-oxoglutarate ferredoxin oxidoreductase subunit gamma: padE_1 (SPSPH_002300), SPSPH_013260, padE_3 (SPSPH_016060), porC_1 (SPSPH_021190), SPSPH_029530, SPSPH_031740, porC_2 (SPSPH_031990), porC_3 (SPSPH_032100), SPSPH_038170.
Step 9: 2-Oxoglutarate <=> Isocitrate. Reaction R00267. No gene is listed for this step.
Step 10: Isocitrate => cis-Aconitate. Isocitrate <=> cis-Aconitate + H2O (R01900, EC 4.2.1.3). Catalysed by aconitate hydratase A / 2-methylisocitrate dehydratase: leuC_2 (SPSPH_040010).
Step 11: cis-Aconitate => Citrate. Citrate <=> cis-Aconitate + H2O (R01325, EC 4.2.1.3). Catalysed by aconitate hydratase A / 2-methylisocitrate dehydratase: leuC_2.
Step 12: Citrate => (3S)-Citryl-CoA. Reaction R01322. No gene is listed for this step.
Step 13: (3S)-Citryl-CoA => Oxaloacetate + Acetyl-CoA. Reaction R00354. No gene is listed for this step.

Citrate cycle (TCA cycle, Krebs cycle) (module M00009, partly present)
Step 1: Acetyl-CoA + Oxaloacetate <=> Citrate. Reaction R00351. No gene is listed for this step.
Step 2: Citrate => Isocitrate. Reaction R01325 (leuC_2), as in step 11 of module M00173. Then: Reaction R01900 (leuC_2), as in step 10 of module M00173. Alternatively: Citrate <=> Isocitrate (R01324, EC 4.2.1.3). Catalysed by aconitate hydratase A / 2-methylisocitrate dehydratase: leuC_2.
Step 3: Isocitrate => 2-Oxoglutarate. Reaction R01899 then R00268 or R00267 or R00709. No gene is listed for this step.
Step 4: 2-Oxoglutarate + Enzyme N6-(lipoyl)lysine => [Dihydrolipoyllysine-residue succinyltransferase] S-succinyldihydrolipoyllysine. Reaction R00621 then R03316 or R01700. No gene is listed for this step.
Step 5: [Dihydrolipoyllysine-residue succinyltransferase] S-succinyldihydrolipoyllysine => Succinyl-CoA + Enzyme N6-(dihydrolipoyl)lysine. Reaction R02570. No gene is listed for this step.
Step 6: Enzyme N6-(dihydrolipoyl)lysine => Enzyme N6-(lipoyl)lysine. Reaction R07618 (pdhD), as in step 4 of module M00307.
- Alternative to steps 4-5: 2-Oxoglutarate <=> Succinyl-CoA. Reaction R01197 (korA_1, korA_2, padG, korA_3, korA_4, korA_5, korA_6, korA_7, korA_8, SPSPH_038190, SPSPH_002290, korB_1, SPSPH_013730, SPSPH_016050, korB_2, SPSPH_029540, korB_3, korB_4, SPSPH_032110, SPSPH_002270, SPSPH_013230, SPSPH_013750, SPSPH_016030, ndhI_2, rsxB_3, rsxB_4, rsxB_5, rsxB_6, padE_1, SPSPH_013260, padE_3, porC_1, SPSPH_029530, SPSPH_031740, porC_2, porC_3, SPSPH_038170), as in step 8 of module M00173.
Step 7: Succinyl-CoA <=> Succinate. Reaction R00405 (sucD), as in step 7 of module M00173. Alternatively: Succinyl-CoA + Acetate <=> Acetyl-CoA + Succinate (R10343, EC 2.8.3.18). Catalysed by succinyl-CoA:acetate CoA-transferase: cat1_1 (SPSPH_002340), cat1_2 (SPSPH_014490).
Step 8: Succinate <=> Fumarate. Reaction R02164 (sdhB_2, sdhE_2), as in step 6 of module M00173.
Step 9: Fumarate <=> (S)-Malate. Reaction R01082 (ttdA, fumA), as in step 5 of module M00173.
Step 10: (S)-Malate => Oxaloacetate. Reaction R00342 or R00361. No gene is listed for this step.

Propanoyl-CoA metabolism, propanoyl-CoA => succinyl-CoA (module M00741, partly present)
Step 1: Propanoyl-CoA => (S)-Methylmalonyl-CoA. Reaction R01859. No gene is listed for this step.
Step 2: (S)-Methylmalonyl-CoA => (R)-Methylmalonyl-CoA. (R)-Methylmalonyl-CoA <=> (S)-Methylmalonyl-CoA (R02765, EC 5.1.99.1). Catalysed by methylmalonyl-CoA/ethylmalonyl-CoA epimerase: epi (SPSPH_014530).
Step 3: (R)-Methylmalonyl-CoA <=> Succinyl-CoA (R00833, EC 5.4.99.2). Catalysed by methylmalonyl-CoA mutase, N-terminal domain: bhbA (SPSPH_014500); methylmalonyl-CoA mutase, C-terminal domain: mcm (SPSPH_014510).

Further reactions
- 4-Hydroxybutyryl-CoA <=> Crotonoyl-CoA. 4-Hydroxybutyryl-CoA <=> Crotonoyl-CoA + H2O (R10782, EC 4.2.1.120). Catalysed by 4-hydroxybutyryl-CoA dehydratase / vinylacetyl-CoA-Delta-isomerase: abfD (SPSPH_007470).
- Crotonoyl-CoA <=> (S)-3-Hydroxybutanoyl-CoA. (S)-3-Hydroxybutanoyl-CoA <=> Crotonoyl-CoA + H2O (R03026, EC 4.2.1.150). Catalysed by short-chain-enoyl-CoA hydratase: crt (SPSPH_007520), SPSPH_041840.
- Acetoacetyl-CoA <=> Acetyl-CoA. 2 Acetyl-CoA <=> CoA + Acetoacetyl-CoA (R00238, EC 2.3.1.9). Catalysed by acetyl-CoA C-acetyltransferase: thlA_1 (SPSPH_001550), thlA_2 (SPSPH_007500), thlA_3 (SPSPH_041940).
- (R)-3-Hydroxybutanoyl-CoA <=> Crotonoyl-CoA. (R)-3-Hydroxybutanoyl-CoA <=> Crotonoyl-CoA + H2O (R03027, EC 4.2.1.55). Catalysed by 3-hydroxybutyryl-CoA dehydratase: phaJ (SPSPH_001510).
- (2S)-Ethylmalonyl-CoA <=> (2R)-Ethylmalonyl-CoA (R09979, EC 5.1.99.1). Catalysed by methylmalonyl-CoA/ethylmalonyl-CoA epimerase: epi.
- Hydrogen peroxide => Oxygen. 2 Hydrogen peroxide <=> Oxygen + 2 H2O (R00009, EC 1.11.1.6). Catalysed by catalase: katA (SPSPH_011620), katE (SPSPH_043550).
- Glycine => L-Serine. 5,10-Methylenetetrahydrofolate + Glycine + H2O <=> Tetrahydrofolate + L-Serine (R00945, EC 2.1.2.1). Catalysed by glycine hydroxymethyltransferase: glyA_1 (SPSPH_033880), glyA_2 (SPSPH_044630).
- Glycine => Ammonia. Glycine + Tetrahydrofolate + NAD+ <=> 5,10-Methylenetetrahydrofolate + Ammonia + CO2 + NADH + H+ (R01221, EC 1.4.1.27). Catalysed by dihydrolipoyl dehydrogenase: pdhD; glycine cleavage system H protein: gcvH_1 (SPSPH_028670), gcvH_2 (SPSPH_028700).
- (S)-Malate <=> Pyruvate. (S)-Malate + NAD+ <=> Pyruvate + CO2 + NADH + H+ (R00214, EC 1.1.1.38). Catalysed by malate dehydrogenase (oxaloacetate-decarboxylating): SPSPH_040070.
- CO2 <=> Formylmethanofuran. Formylmethanofuran + 2 Oxidized ferredoxin + H2O <=> Methanofuran + 2 Reduced ferredoxin + CO2 + 2 H+ (R03015, EC 1.2.7.12). Catalysed by formylmethanofuran dehydrogenase subunit E: SPSPH_006130, SPSPH_036460.
- Coenzyme M 7-mercaptoheptanoylthreonine-phosphate heterodisulfide => Coenzyme B + Coenzyme M. Coenzyme B + Coenzyme M + 2 Oxidized ferredoxin <=> Coenzyme M 7-mercaptoheptanoylthreonine-phosphate heterodisulfide + 2 Reduced ferredoxin + 2 H+ (R11931, EC 1.8.7.3). Catalysed by heterodisulfide reductase subunit B2: sdhE_1 (SPSPH_013950); heterodisulfide reductase subunit C2: SPSPH_013940.
- Coenzyme M 7-mercaptoheptanoylthreonine-phosphate heterodisulfide => Coenzyme B + Coenzyme M. Coenzyme M 7-mercaptoheptanoylthreonine-phosphate heterodisulfide + Dihydromethanophenazine <=> Coenzyme B + Coenzyme M + Methanophenazine (R04540, EC 1.8.98.1). Catalysed by heterodisulfide reductase subunit D: fadF (SPSPH_028680).
- Coenzyme M 7-mercaptoheptanoylthreonine-phosphate heterodisulfide => Coenzyme B + Coenzyme M. Coenzyme B + Coenzyme M + 2 Coenzyme F420 + 2 Reduced ferredoxin + 2 H+ <=> Coenzyme M 7-mercaptoheptanoylthreonine-phosphate heterodisulfide + 2 Reduced coenzyme F420 + 2 Oxidized ferredoxin (R11928, EC 1.8.98.4). Catalysed by heterodisulfide reductase subunit B2: sdhE_1; heterodisulfide reductase subunit C2: SPSPH_013940.
- Coenzyme M 7-mercaptoheptanoylthreonine-phosphate heterodisulfide => Coenzyme B + Coenzyme M. Coenzyme B + Coenzyme M + 2 Reduced ferredoxin + 2 H+ <=> Coenzyme M 7-mercaptoheptanoylthreonine-phosphate heterodisulfide + 2 Oxidized ferredoxin + 2 Hydrogen (R11943, EC 1.8.98.5). Catalysed by heterodisulfide reductase subunit B2: sdhE_1; heterodisulfide reductase subunit C2: SPSPH_013940; F420-non-reducing hydrogenase iron-sulfur subunit: SPSPH_013970.
- Coenzyme M 7-mercaptoheptanoylthreonine-phosphate heterodisulfide => Coenzyme B + Coenzyme M. Coenzyme B + Coenzyme M + 2 Reduced ferredoxin + 2 CO2 + 2 H+ <=> Coenzyme M 7-mercaptoheptanoylthreonine-phosphate heterodisulfide + 2 Oxidized ferredoxin + 2 Formate (R11944, EC 1.8.98.6). Catalysed by heterodisulfide reductase subunit B2: sdhE_1; heterodisulfide reductase subunit C2: SPSPH_013940; F420-non-reducing hydrogenase iron-sulfur subunit: SPSPH_013970.
- Acetyl-CoA => 5-Methyl-5,6,7,8-tetrahydromethanopterin. Acetyl-CoA + 5,6,7,8-Tetrahydromethanopterin <=> CoA + 5-Methyl-5,6,7,8-tetrahydromethanopterin + CO (R09096). Catalysed by acetyl-CoA decarbonylase/synthase, CODH/ACS complex subunit delta: acsD; acetyl-CoA decarbonylase/synthase, CODH/ACS complex subunit gamma: acsC.
- Propanoyl-CoA => Propenoyl-CoA. Electron-transferring flavoprotein + Propanoyl-CoA <=> Reduced electron-transferring flavoprotein + Propenoyl-CoA (R04432, EC 1.3.8.1). Catalysed by butyryl-CoA dehydrogenase: bcd (SPSPH_001540), SPSPH_007530, SPSPH_041870.
- Methylamine => 2-(Methylthio)ethanesulfonate. Methylamine + Coenzyme M <=> Ammonia + 2-(Methylthio)ethanesulfonate (R09998, EC 2.1.1.248). Catalysed by methylamine---corrinoid protein Co-methyltransferase: SPSPH_029870.
- Dimethylamine => 2-(Methylthio)ethanesulfonate. Dimethylamine + Coenzyme M <=> 2-(Methylthio)ethanesulfonate + Methylamine (R09999, EC 2.1.1.247, 2.1.1.249). Catalysed by dimethylamine corrinoid protein: metH_2 (SPSPH_008670), metH_3 (SPSPH_008780), glmS_3 (SPSPH_009600), metH_17 (SPSPH_042950).
- Trimethylamine => 2-(Methylthio)ethanesulfonate. Trimethylamine + Coenzyme M <=> 2-(Methylthio)ethanesulfonate + Dimethylamine (R09124, EC 2.1.1.250). Catalysed by trimethylamine---corrinoid protein Co-methyltransferase: mtgB_9 (SPSPH_037530); trimethylamine corrinoid protein: metH_4 (SPSPH_008910), SPSPH_029890, SPSPH_029930.
- Oxaloacetate => Phosphoenolpyruvate. ATP + Oxaloacetate <=> ADP + Phosphoenolpyruvate + CO2 (R00341, EC 4.1.1.49). Catalysed by phosphoenolpyruvate carboxykinase (ATP): pckA (SPSPH_024640).
- Dihydrolipoylprotein => Lipoylprotein. Dihydrolipoylprotein + NAD+ <=> Lipoylprotein + NADH + H+ (R03815, EC 1.8.1.4). Catalysed by dihydrolipoyl dehydrogenase: pdhD.
- Methanol => 2-(Methylthio)ethanesulfonate. Methanol + Coenzyme M <=> 2-(Methylthio)ethanesulfonate + H2O (R09098, EC 2.1.1.90). Catalysed by methanol---5-hydroxybenzimidazolylcobamide Co-methyltransferase: SPSPH_029040.
- CO => Acetyl-CoA. Acetyl-CoA + Tetrahydrosarcinapterin <=> CoA + 5-Methyl-H4SPT + CO (R10219). Catalysed by acetyl-CoA decarbonylase/synthase, CODH/ACS complex subunit delta: acsD; acetyl-CoA decarbonylase/synthase, CODH/ACS complex subunit gamma: acsC.
- D-Ribose 5-phosphate <=> 5-Phospho-alpha-D-ribose 1-diphosphate. ATP + D-Ribose 5-phosphate <=> AMP + 5-Phospho-alpha-D-ribose 1-diphosphate (R01049, EC 2.7.6.1). Catalysed by ribose-phosphate pyrophosphokinase: prs (SPSPH_001990).
- L-Glutamate => L-threo-3-Methylaspartate. L-threo-3-Methylaspartate <=> L-Glutamate (R00262, EC 5.4.99.1). Catalysed by methylaspartate mutase sigma subunit: glmS_7 (SPSPH_031630); methylaspartate mutase epsilon subunit: glmE (SPSPH_031610).
- L-threo-3-Methylaspartate => Mesaconate. L-threo-3-Methylaspartate <=> Mesaconate + Ammonia (R03696, EC 4.3.1.2). Catalysed by methylaspartate ammonia-lyase: SPSPH_031600.
- (Z)-But-2-ene-1,2,3-tricarboxylate <=> (2S,3R)-3-Hydroxybutane-1,2,3-tricarboxylate. (2S,3R)-3-Hydroxybutane-1,2,3-tricarboxylate <=> (Z)-But-2-ene-1,2,3-tricarboxylate + H2O (R04425, EC 4.2.1.99). Catalysed by aconitate hydratase A / 2-methylisocitrate dehydratase: leuC_2.
- D-Glyceraldehyde => D-Glycerate. D-Glyceraldehyde + H2O + Oxidized ferredoxin <=> D-Glycerate + H+ + Reduced ferredoxin (R08571, EC 1.2.7.5). Catalysed by aldehyde:ferredoxin oxidoreductase: SPSPH_014390.
- 4-Hydroxybutanoic acid <=> 4-Hydroxybutyryl-CoA. 4-Hydroxybutanoic acid + Acetyl-CoA <=> 4-Hydroxybutyryl-CoA + Acetate (R05336, EC 2.8.3.-). Catalysed by 4-hydroxybutyrate CoA-transferase: SPSPH_007400.
- Butanoyl-CoA => Crotonoyl-CoA. Butanoyl-CoA + FAD <=> FADH2 + Crotonoyl-CoA (R01175, EC 1.3.8.1). Catalysed by butyryl-CoA dehydrogenase: bcd, SPSPH_007530, SPSPH_041870.
- (S)-3-Hydroxybutanoyl-CoA <=> Acetoacetyl-CoA. (S)-3-Hydroxybutanoyl-CoA + NADP+ <=> Acetoacetyl-CoA + NADPH + H+ (R01976, EC 1.1.1.157). Catalysed by 3-hydroxybutyryl-CoA dehydrogenase: hbd_1 (SPSPH_001500), hbd_2 (SPSPH_007510), hbd_3 (SPSPH_041810), hbd_4 (SPSPH_041950).
- D-Glyceraldehyde 3-phosphate => 3-Phospho-D-glycerate. D-Glyceraldehyde 3-phosphate + NADP+ + H2O <=> 3-Phospho-D-glycerate + NADPH + H+ (R01058, EC 1.2.1.9). Catalysed by glyceraldehyde-3-phosphate dehydrogenase (NADP+): gapN (SPSPH_037870).
- 2-Oxoglutarate => Succinyl-CoA. 2-Oxoglutarate + CoA + NAD+ <=> Succinyl-CoA + CO2 + NADH + H+ (R08549, EC 1.2.1.105). Catalysed by dihydrolipoyl dehydrogenase: pdhD.
- alpha-D-Glucose 6-phosphate <=> beta-D-Fructose 6-phosphate (R02740, EC 5.3.1.9). Catalysed by glucose-6-phosphate isomerase: pgi.
- L-Serine => Ammonia + Pyruvate. L-Serine <=> Pyruvate + Ammonia (R00220, EC 4.3.1.17, 4.3.1.19). Catalysed by L-serine dehydratase: sdhB_1 (SPSPH_015240), sdhA_1 (SPSPH_015250); threonine dehydratase: tdcB_1 (SPSPH_001970), tdcB_2 (SPSPH_024920), tdcB_3 (SPSPH_037330).
- Ammonia => Carbamoyl phosphate. ATP + Ammonia + HCO3- <=> ADP + Carbamoyl phosphate + H2O (R00150, EC 2.7.2.2). Catalysed by carbamate kinase: arcC1 (SPSPH_035630).
- Formylmethanofuran => Formate. Formylmethanofuran + H2O <=> Formate + Methanofuran (R08060, EC 1.2.7.12). Catalysed by formylmethanofuran dehydrogenase subunit E: SPSPH_006130, SPSPH_036460.
- Formate => CO2. Formate + NAD+ <=> H+ + CO2 + NADH (R00519, EC 1.17.1.9). Catalysed by formate dehydrogenase subunit gamma: SPSPH_030820.

Modules complete in this genome
- Serine biosynthesis, glycerate-3P => serine (M00020)
- Cysteine biosynthesis, serine => cysteine (M00021)
- Glycolysis, core module involving three-carbon compounds (M00002)
- PRPP biosynthesis, ribose-5P => PRPP (M00005)
- Glycolysis (Embden-Meyerhof pathway), glucose => pyruvate (M00001)
- Reductive acetyl-CoA pathway (Wood-Ljungdahl pathway) (M00377)
- Pentose phosphate pathway, non-oxidative phase, fructose-6P => ribose-5P (M00007)
- Phosphate acetyltransferase-acetate kinase pathway, acetyl-CoA => acetate (M00579)
- Pyruvate oxidation, pyruvate => acetyl-CoA (M00307)
